Pathway: Oxidative phosphorylation - Salmonella enterica subsp. enterica serovar Gallinarum 287/91
KEGG pathway seg00190
Organism: Salmonella enterica subsp. enterica serovar Gallinarum 287/91 (Prokaryotes > Bacteria > Enterobacteria > Salmonella)
The steps and any description are KEGG's general ones. This genome's genes are matched to them by orthology.
Class: Metabolism > Energy metabolism

Reactions:
Succinate + Quinone => Fumarate + Hydroquinone. Quinone + Succinate <=> Hydroquinone + Fumarate (R02164, EC 1.3.5.1). Catalysed by succinate dehydrogenase flavoprotein subunit: sdhA (SG0717); succinate dehydrogenase iron-sulfur subunit: sdhB (SG0718); succinate dehydrogenase cytochrome b subunit: sdhC (SG0715); succinate dehydrogenase membrane anchor subunit: sdhD (SG0716); succinate dehydrogenase flavoprotein subunit: frdA (SG4186); succinate dehydrogenase iron-sulfur subunit: frdB (SG4185); succinate dehydrogenase subunit C: frdC (SG4184); succinate dehydrogenase subunit D: frdD (SG4183).
Ubiquinone + NADH + H+ => Ubiquinol + NAD+. Ubiquinone + NADH + H+ + 4 H+ <=> Ubiquinol + NAD+ + 4 H+ (R11945, EC 7.1.1.2). Catalysed by NADH-quinone oxidoreductase subunit A: nuoA (SG2357); NADH-quinone oxidoreductase subunit B: nuoB (SG2356); NADH-quinone oxidoreductase subunit E: nuoE (SG2354); NADH-quinone oxidoreductase subunit F: nuoF (SG2353); NADH-quinone oxidoreductase subunit G: nuoG (SG2352); NADH-quinone oxidoreductase subunit H: nuoH (SG2351); NADH-quinone oxidoreductase subunit I: nuoI (SG2350); NADH-quinone oxidoreductase subunit J: nuoJ (SG2349); NADH-quinone oxidoreductase subunit K: nuoK (SG2348); NADH-quinone oxidoreductase subunit L: nuoL (SG2347); NADH-quinone oxidoreductase subunit M: nuoM (SG2346); NADH-quinone oxidoreductase subunit N: nuoN (SG2345); NADH-quinone oxidoreductase subunit C/D: nuoC (SG2355).

Other genes on the map:
ndh (SG1911): NADH dehydrogenase [K03885; EC 1.6.5.9]
cyoE (SG0450): cytochrome o ubiquinol oxidase C subunit [K02257; EC 2.5.1.141]
cyoD (SG0451): cytochrome o ubiquinol oxidase C subunit [K02300]
cyoC (SG0452): cytochrome o ubiquinol oxidase subunit III [K02299]
cyoB (SG0453): cytochrome o ubiquinol oxidase subunit I [K02298; EC 7.1.1.3]
cyoA (SG0454): cytochrome o ubiquinol oxidase subunit II [K02297; EC 7.1.1.3]
cytochrome bd-II oxidase subunit I (SG1324): cytochrome bd-II oxidase subunit I [K00425; EC 7.1.1.7]
cydA (SG0723): cytochrome d ubiquinol oxidase subunit I [K00425; EC 7.1.1.7]
terminal oxidase subunit I (SG0371): probable terminal oxidase subunit I [K00425; EC 7.1.1.7]
cytochrome oxidase subunit II (SG1323): probable cytochrome oxidase subunit II [K00426; EC 7.1.1.7]
cydB (SG0724): cytochrome d ubiquinol oxidase subunit II [K00426; EC 7.1.1.7]
terminal oxidase subunit II (SG0372): probable terminal oxidase subunit II [K00426; EC 7.1.1.7]
ybgT (SG0725): putative membrane protein [K00424; EC 7.1.1.7]
atpA (SG3566): ATP synthase alpha subunit [K02111; EC 7.1.2.2, 7.2.2.1]
atpD (SG3568): ATP synthase beta subunit [K02112; EC 7.1.2.2, 7.2.2.1]
atpG (SG3567): ATP synthase gamma subunit [K02115]
atpH (SG3565): ATP synthase delta subunit [K02113]
atpC (SG3569): ATP synthase epsilon subunit [K02114]
atpB (SG3562): ATP synthase A chain [K02108]
atpF (SG3564): ATP synthase subunit B [K02109]
atpE (SG3563): ATP synthase subunit C [K02110]
ppa (SG4259): inorganic pyrophosphatase [K01507; EC 3.6.1.1]
ppk (SG2533): Polyphosphate kinase [K00937; EC 2.7.4.1]

Compounds on the reference map, across all species:
H2O; ATP; NAD+; NADH; Oxygen; ADP; Orthophosphate; Diphosphate; Succinate; FMN; H+; Fumarate; Ubiquinol; Ubiquinone; Cytochrome c; Triphosphate

Modules complete in this genome:
Fumarate reductase, prokaryotes (M00150)
Cytochrome bd ubiquinol oxidase (M00153)
NADH:quinone oxidoreductase, prokaryotes (M00144)
Succinate dehydrogenase, prokaryotes (M00149)
Cytochrome o ubiquinol oxidase (M00417)
F-type ATPase, prokaryotes and chloroplasts (M00157)
